One subsystem of AGORA2 Clostridium botulinum B1 str Okra, a genome-scale metabolic model of Clostridium botulinum B1 str Okra, version 2.01: 6 reactions and 8 genes.

reaction | equation | compartment | EC | gene rule | PMID
Dihydrouracil Dehydrogenase (NADP) (5,6-dihydro-fluorouracil) | 5,6-Dihydro-5-fluorouracil + NADP+ ⇌ 5-Fluorouracil + H+ + NADPH | cytosol | - | 498213.7.2902_36.peg | -
Chloramphenicol Microbiota nitroreduction | Chloramphenicol + H+ + NADPH ⇌ H2O + NADP+ + Nitrosochloramphenicol | cytosol | - | 498213.7.1012.peg or 498213.7.1030.peg or 498213.7.1547.peg | -
Clonazepam Microbiota nitroreduction | Clonazepam + 3 H+ + 3 NADPH ⇌ 7-Aminoclonazepam + 2 H2O + 3 NADP+ | cytosol | - | 498213.7.1012.peg or 498213.7.1030.peg or 498213.7.1547.peg | -
Cytidine Deaminase (Gemcitabine) | Gemcitabine + H2O + H+ → 2,2-Difluorodeoxyuridine + Ammonium | cytosol | - | 498213.7.3061.peg or 498213.7.3476.peg or 498213.7.424.peg | -
Cytosine Deaminase (5-Fluorocytosine) | 5-Fluorocytosine + H2O + H+ → 5-Fluorouracil + Ammonium | cytosol | - | 498213.7.2126.peg | -
Nitrazepam Microbiota nitroreduction | 3 H+ + 3 NADPH + Nitrazepam, Benzalin, Neozepam ⇌ 7-Amino Nitrozepam + 2 H2O + 3 NADP+ | cytosol | - | 498213.7.1012.peg or 498213.7.1030.peg or 498213.7.1547.peg | -

Subsystem: Drug metabolism